Holdemania_filiformis_VPI_J1_31B_1_DSM_12042 (TobyL98/RP2_gutFBA): Nucleotide salvage pathway
Organism: Holdemania filiformis
4 reactions and 4 genes.

reaction | equation | compartment | EC | gene rule | PMID
adenine phosphoribosyltransferase | Adenine + 5-Phospho-alpha-D-ribose 1-diphosphate => AMP + Diphosphate | cytosol | 2.4.2.7, 2.4.2.8 | 545696.5.peg.2980 | -
guanine phosphoribosyltransferase | 5-Phospho-alpha-D-ribose 1-diphosphate + Guanine => Diphosphate + GMP | cytosol | 2.4.2.22, 2.4.2.7, 2.4.2.8 | 545696.5.peg.934 | -
hypoxanthine phosphoribosyltransferase (Hypoxanthine) | Hypoxanthine + 5-Phospho-alpha-D-ribose 1-diphosphate => Diphosphate + IMP | cytosol | 2.4.2.8 | 545696.5.peg.934 | -
uracil phosphoribosyltransferase | 5-Phospho-alpha-D-ribose 1-diphosphate + uracil => UMP + Diphosphate | cytosol | 2.4.2.9 | 545696.5.peg.1288 or (545696.5.peg.1288 and 545696.5.peg.969) | -